Metabolism of xenobiotics by cytochrome P450 in an organism or community that the file does not name
Subsystem of Model Exported from COBRA Toolbox (ashi198/GSMM_internship), a genome-scale metabolic model of an organism or community that the file does not name. It holds 4 reactions and 10 genes.

reaction | equation | compartment | EC | gene rule | PMID
1,2-Dihydronaphthalene-1,2-diol dehydrogenase | NADP+ + 1,2-Dihydronaphthalene-1,2-diol -> NADPH + H+ + Naphthalene-1,2-diol | unknownCompartment1 | - | WP_102296015.1 | -
Chloral:NAD(P)+ oxidoreductase | NAD+ + Chloral hydrate -> NADH + H+ + Trichloroacetate | unknownCompartment1 | - | WP_102300352.1 or WP_102296964.1 | -
trichloroethanol:NAD+ oxidoreductase | NADH + H+ + Chloral hydrate -> H2O + NAD+ + Trichloroethanol | unknownCompartment1 | - | WP_017064961.1 or WP_102295583.1 or WP_004730216.1 | -
4-oxo-4-(pyridin-3-yl)butanal:NADP+ oxidoreductase | H2O + NADP+ + 4-Oxo-1-(3-pyridyl)-1-butanone <-> NADPH + H+ + 3-Succinoylpyridine | unknownCompartment1 | - | WP_102296976.1 or WP_102298609.1 or WP_102300153.1 or WP_004730413.1 | -